Lactobacillus reuteri strain KLR3005 (Tjmoutinho/Lactobacillus): Reactions with no subsystem (part 2 of 2)
Organism: Limosilactobacillus reuteri
267 reactions and 200 genes.

reaction | equation | compartment | EC | gene rule | PMID
rxn05435_c: 8-methyl-trans-dec-2-enoyl-ACP:NAD+ oxidoreductase (A-specific) | NADH + H+ + 8-methyl-trans-dec-2-enoyl-ACP => NAD + 8-methyl-decanoyl-ACP | cytosol | 1.3.1.0 | 1598_._302_._peg_._400 | -
rxn05371_c: 8-methyl-decanoyl-ACP:malonyl-[acyl-carrier-protein] C-acyltransferase (decarboxylating) | Malonyl-acyl-carrierprotein- + 8-methyl-decanoyl-ACP => CO2 + ACP + 10-methyl-3-oxo-dodecanoyl-ACP | cytosol | 2.3.1.0 | 1598_._302_._peg_._406 and 1598_._302_._peg_._410 | -
rxn05372_c: 10-methyl-3-oxo-dodecanoyl-ACP:NADP+ oxidoreductase | NADPH + H+ + 10-methyl-3-oxo-dodecanoyl-ACP => NADP + 10-methyl-3-hydroxy-dodecanoyl-ACP | cytosol | 1.1.1.0 | - | -
rxn05373_c: 10-methyl-3-hydroxy-dodecanoyl-ACP hydro-lyase | 10-methyl-3-hydroxy-dodecanoyl-ACP => H2O + 10-methyl-trans-dodec-2-enoyl-ACP | cytosol | 4.2.1.0 | - | -
rxn05436_c: 10-methyl-trans-dodec-2-enoyl-ACP:NAD+ oxidoreductase (A-specific) | NADH + H+ + 10-methyl-trans-dodec-2-enoyl-ACP => NAD + 10-methyl-dodecanoyl-ACP | cytosol | 1.3.1.0 | 1598_._302_._peg_._400 | -
rxn05375_c: 10-methyl-dodecanoyl-ACP:malonyl-[acyl-carrier-protein] C-acyltransferase (decarboxylating) | Malonyl-acyl-carrierprotein- + 10-methyl-dodecanoyl-ACP => CO2 + ACP + 12-methyl-3-oxo-tetra-decanoyl-ACP | cytosol | 2.3.1.0 | 1598_._302_._peg_._406 and 1598_._302_._peg_._410 | -
rxn05376_c: 12-methyl-3-oxo-tetra-decanoyl-ACP:NADP+ oxidoreductase | NADPH + H+ + 12-methyl-3-oxo-tetra-decanoyl-ACP => NADP + 12-methyl-3-hydroxy-tetra-decanoyl-ACP | cytosol | 1.1.1.0 | - | -
rxn05377_c: 12-methyl-3-hydroxy-tetra-decanoyl-ACP hydro-lyase | 12-methyl-3-hydroxy-tetra-decanoyl-ACP => H2O + 12-methyl-trans-tetra-dec-2-enoyl-ACP | cytosol | 4.2.1.0 | - | -
rxn05437_c: 12-methyl-trans-tetra-dec-2-enoyl-ACP:NAD+ oxidoreductase (A-specific) | NADH + H+ + 12-methyl-trans-tetra-dec-2-enoyl-ACP => NAD + 12-methyl-tetra-decanoyl-ACP | cytosol | 1.3.1.0 | 1598_._302_._peg_._400 | -
rxn05379_c: 12-methyl-tetra-decanoyl-ACP:malonyl-[acyl-carrier-protein] C-acyltransferase (decarboxylating) | Malonyl-acyl-carrierprotein- + 12-methyl-tetra-decanoyl-ACP => CO2 + ACP + 14-methyl-3-oxo-hexa-decanoyl-ACP | cytosol | 2.3.1.0 | 1598_._302_._peg_._406 and 1598_._302_._peg_._410 | -
rxn05380_c: 14-methyl-3-oxo-hexa-decanoyl-ACP:NADP+ oxidoreductase | NADPH + H+ + 14-methyl-3-oxo-hexa-decanoyl-ACP => NADP + 14-methyl-3-hydroxy-hexa-decanoyl-ACP | cytosol | 1.1.1.0 | - | -
rxn05381_c: 14-methyl-3-hydroxy-hexa-decanoyl-ACP hydro-lyase | 14-methyl-3-hydroxy-hexa-decanoyl-ACP => H2O + 14-methyl-trans-hexa-dec-2-enoyl-ACP | cytosol | 4.2.1.0 | - | -
rxn05438_c: 14-methyl-trans-hexa-dec-2-enoyl-ACP:NAD+ oxidoreductase (A-specific) | NADH + H+ + 14-methyl-trans-hexa-dec-2-enoyl-ACP => NAD + 14-methyl-hexa-decanoyl-ACP | cytosol | 1.3.1.0 | 1598_._302_._peg_._400 | -
rxn13783_c: DNA replication | => DNA replication | cytosol | - | 1598_._302_._peg_._112 and 1598_._302_._peg_._1273 and 1598_._302_._peg_._1744 and 1598_._302_._peg_._1759 and 1598_._302_._peg_._189 and 1598_._302_._peg_._194 and 1598_._302_._peg_._195 and 1598_._302_._peg_._204 and 1598_._302_._peg_._218 and 1598_._302_._peg_._221 and 1598_._302_._peg_._222 and 1598_._302_._peg_._2275 and 1598_._302_._peg_._2281 and 1598_._302_._peg_._36 and 1598_._302_._peg_._775 and 1598_._302_._peg_._777 and 1598_._302_._peg_._778 and 1598_._302_._peg_._783 and 1598_._302_._peg_._784 | -
rxn03046_c: ATP:guanidinoethyyl-methyl-phosphate phosphotransferase | ATP + Guanidinoethyl methyl phosphate <=> ADP + H+ + N'-Phosphoguanidinoethyl methyl phosphate | cytosol | 2.7.3.7 | 1598_._302_._peg_._2270 | -
rxn02898_c: O-Succinylbenzoyl-CoA 1,4-dihydroxy-2-naphthoate-lyase | Succinylbenzoyl-CoA => CoA + 1-4-Dihydroxy-2-naphthoate | cytosol | 4.1.3.36 | 1598_._302_._peg_._459 | -
rxn00771_c: ATP:D-ribose-5-phosphate 1-phosphotransferase | ATP + H+ + ribose-5-phosphate <=> ADP + Ribose 1,5-bisphosphate | cytosol | 2.7.1.18 | 1598_._302_._peg_._1476 | -
rxn10304_c: isopentadecanoyl-lipoteichoic acid synthesis (n=24), linked, glucose substituted | 24 UDP-glucose + Isopentadecanoyllipoteichoic acid (n=24), linked, unsubstituted <=> 24 UDP + Isopentadecanoyllipoteichoic acid (n=24), linked, glucose substituted | cytosol | 2.4.1.52 | 1598_._302_._peg_._1138 or 1598_._302_._peg_._952 | -
rxn10225_c: isohexadecanoyl-phosphatidate cytidylyltransferase | CTP + 1,2-diisohexadecanoyl-sn-glycerol 3-phosphate <=> PPi + H+ + CDP-1,2-diisohexadecanoylglycerol | cytosol | 2.7.7.41 | 1598_._302_._peg_._361 | -
rxn03463_c: rxn03463 | CMP-N-acetylneuraminate + GT1a <=> CMP + H+ + GQ1 | cytosol | 2.4.99.8 | 1598_._302_._peg_._1767 | -
rxn00816_c: Lactose galactohydrolase | H2O + LACT <=> D-Glucose + Galactose | cytosol | 3.2.1.108, 3.2.1.23 | 1598_._302_._peg_._2322 or 1598_._302_._peg_._2321 | -
rxn08934_c: Maltodextrin glucosidase (maltopentaose) | H2O + Maltopentaose <=> D-Glucose + Maltotetraose | cytosol | - | 1598_._302_._peg_._1141 | -
rxn00013_c: D-Glucose-1-phosphate:D-glucose-1-phosphate 6-phosphotransferase | 2 H+ + 2 Glucose-1-phosphate <=> D-Glucose + D-glucose-1,6-biphosphate | cytosol | 2.7.1.41 | 1598_._302_._peg_._639 | -
rxn08935_c: Maltodextrin glucosidase (maltohexaose) | H2O + Maltohexaose <=> D-Glucose + Maltopentaose | cytosol | - | 1598_._302_._peg_._1141 | -
rxn08933_c: Maltodextrin glucosidase (maltotetraose) | H2O + Maltotetraose <=> D-Glucose + Amylotriose | cytosol | - | 1598_._302_._peg_._1141 | -
rxn00223_c: D-glucose aldose-ketose-isomerase | D-Glucose <=> D-Fructose | cytosol | 5.3.1.5 | 1598_._302_._peg_._1820 or 1598_._302_._peg_._1049 | -
rxn00547_c: ATP:D-fructose 6-phosphotransferase | ATP + D-Fructose <=> ADP + H+ + D-fructose-6-phosphate | cytosol | 2.7.1.1, 2.7.1.4 | 1598_._302_._peg_._158 or 1598_._302_._peg_._483 | -
rxn00557_c: ITP:D-fructose-6-phosphate 1-phosphotransferase | ITP + D-fructose-6-phosphate <=> H+ + IDP + D-fructose-1,6-bisphosphate | cytosol | 2.7.1.11 | 1598_._302_._peg_._1322 or 1598_._302_._peg_._1557 | -
rxn00556_c: UTP:D-fructose-6-phosphate 1-phosphotransferase | UTP + D-fructose-6-phosphate <=> UDP + H+ + D-fructose-1,6-bisphosphate | cytosol | 2.7.1.11 | 1598_._302_._peg_._1322 or 1598_._302_._peg_._1557 | -
rxn04043_c: ADP:D-fructose-6-phosphate 1-phosphotransferase | ADP + D-fructose-6-phosphate <=> AMP + 2 H+ + D-fructose-1,6-bisphosphate | cytosol | 2.7.1.146 | 1598_._302_._peg_._1319 or 1598_._302_._peg_._276 | -
rxn00554_c: CTP:D-fructose-6-phosphate 1-phosphotransferase | CTP + D-fructose-6-phosphate <=> H+ + CDP + D-fructose-1,6-bisphosphate | cytosol | 2.7.1.11 | 1598_._302_._peg_._1322 or 1598_._302_._peg_._1557 | -
rxn00558_c: D-glucose-6-phosphate aldose-ketose-isomerase | D-glucose-6-phosphate <=> D-fructose-6-phosphate | cytosol | 5.3.1.9 | 1598_._302_._peg_._1049 | -
rxn08936_c: Maltodextrin glucosidase (maltoheptaose) | H2O + Maltoheptaose <=> D-Glucose + Maltohexaose | cytosol | - | 1598_._302_._peg_._1141 | -
rxn05814_c: ATP:nucleoside-phosphate phosphotransferase | ATP + Nucleoside phosphate <=> ADP + NDP | cytosol | 2.7.4.4 | 1598_._302_._peg_._1762 or 1598_._302_._peg_._973 | -
rxn10317_c: myristoyl-lipoteichoic acid synthesis (n=24), unlinked, D-alanine substituted | 24 ATP + 24 D-Alanine + Myristoyllipoteichoic acid (n=24), linked, unsubstituted => 24 PPi + 24 AMP + 50 H+ + Myristoyllipoteichoic acid (n=24), linked, D-alanine substituted | cytosol | - | 1598_._302_._peg_._545 | -
rxn00953_c: L-Serine hydro-lyase (adding homocysteine) | L-Serine + Homocysteine <=> H2O + Cystathionine | cytosol | 4.2.1.22 | 1598_._302_._peg_._1160 or 1598_._302_._peg_._1160 | -
rxn08308_c: CDP-diacylglycerol synthetase (n-C14:1) | CTP + 1,2-ditetradec-7-enoyl-sn-glycerol 3-phosphate <=> PPi + H+ + CDP-1,2-ditetradec-7-enoylglycerol | cytosol | 2.7.7.41 | 1598_._302_._peg_._361 | -
rxn05733_c: O3-acetyl-L-serine:thiosulfate 2-amino-2-carboxyethyltransferase (reducing, L-cysteine-forming) | H2S2O3 + O-Acetyl-L-serine + trdrd => Acetate + H+ + Sulfite + L-Cysteine + trdox | cytosol | 2.5.1.47, 2.5.1.49 | 1598_._302_._peg_._944 | -
rxn08583_c: galactosyltransferase I (LPS core synthesis) | UDP-glucose + glucosyl-inner core oligosaccharide lipid A <=> UDP + galactosyl-glucosyl-inner core oligosaccharide lipid A | cytosol | - | 1598_._302_._peg_._702 | -
rxn08976_c: quinone reductase | NADH + H+ + 2-Demethylmenaquinone 8 => NAD + 2-Demethylmenaquinol 8 | cytosol | 1.6.5.2, 1.6.5.3 | 1598_._302_._peg_._1479 | -
rxn03185_c: rxn03185 | CMP-N-acetylneuraminate + GD1a <=> CMP + H+ + GT1b | cytosol | 2.4.99.8 | 1598_._302_._peg_._1767 | -
rxn02687_c: rxn02687 | NAD + (R)-Mandelate <=> NADH + H+ + Benzoylformate | cytosol | 1.1.1.379, 1.2.1.- | 1598_._302_._peg_._1812 | -
rxn03509_c: 2-Aryl-2-methylmalonate carboxy-lyase | H+ + 2-Aryl-2-methylmalonate <=> CO2 + 2-Arylpropionate | cytosol | 4.1.1.76 | 1598_._302_._peg_._1365 | -
rxn02703_c: ATP:sedoheptulose 1-phosphotransferase | ATP + Volemulose <=> ADP + Sedoheptulose 1-phosphate | cytosol | 2.7.1.3 | 1598_._302_._peg_._956 | -
rxn08521_c: reduced-riboflavin:NAD+ oxidoreductase | NADH + 2 H+ + Riboflavin <=> NAD + Reduced riboflavin | cytosol | 1.5.1.30, 1.5.1.41 | 1598_._302_._peg_._1770 | -
rxn02113_c: 2-Acetolactate carboxy-lyase | H+ + ALCTT => CO2 + ACTN | cytosol | 4.1.1.5 | 1598_._302_._peg_._716 | -
rxn10060_c: NAD kinase (dTTP) | NAD + TTP <=> NADP + H+ + dTDP | cytosol | 2.7.1.23 | 1598_._302_._peg_._1906 | -
rxn12638_c: methionyl aminopeptidase | H2O + gly-pro-L => Glycine + L-Proline | cytosol | - | 1598_._302_._peg_._689 or 1598_._302_._peg_._1774 | -
rxn10222_c: isotetradecanoyl-phosphatidate cytidylyltransferase | CTP + 1,2-diisotetradecanoyl-sn-glycerol 3-phosphate <=> PPi + H+ + CDP-1,2-diisotetradecanoylglycerol | cytosol | 2.7.7.41 | 1598_._302_._peg_._361 | -
rxn08792_c: lactate oxidation | L-Lactate + Ubiquinone-8 => Pyruvate + Ubiquinol-8 | cytosol | 1.1.2.3 | 1598_._302_._peg_._1306 or 1598_._302_._peg_._159 or 1598_._302_._peg_._1672 or 1598_._302_._peg_._2104 or 1598_._302_._peg_._388 or 1598_._302_._peg_._482 | -
rxn02185_c: 2-Acetolactate pyruvate-lyase (carboxylating) | TPP + ALCTT <=> Pyruvate + 2-Hydroxyethyl-ThPP | cytosol | 2.2.1.6 | 1598_._302_._peg_._715 | -
rxn03848_c: Biuret amidohydrolase | H2O + H+ + Biuret <=> CO2 + NH3 + Urea | cytosol | 3.5.1.84 | 1598_._302_._peg_._1255 or 1598_._302_._peg_._52 | -
rxn10322_c: isopentadecanoyl-lipoteichoic acid synthesis (n=24), unlinked, D-alanine substituted | 24 ATP + 24 D-Alanine + Isopentadecanoyllipoteichoic acid (n=24), linked, unsubstituted => 24 PPi + 24 AMP + 48 H+ + Isopentadecanoyllipoteichoic acid (n=24), linked, D-alanine substituted | cytosol | - | 1598_._302_._peg_._545 | -
rxn05450_c: 14-methyl-trans-pentadec-2-enoyl-ACP:NAD+ oxidoreductase (A-specific) | NADH + H+ + 14-methyl-trans-pentadec-2-enoyl-ACP => NAD + 14-methyl-pentadecanoyl-ACP | cytosol | 1.3.1.0 | 1598_._302_._peg_._400 | -
rxn03406_c: Undecaprenyl-diphospho-N-acetylmuramoyl-(N-acetylglucosamine)- | ATP + NH3 + Undecaprenyl-diphospho-N-acetylmuramoyl-(N-acetylglucosamine)-L-alanyl-D-glutamyl-L-lysyl-D-alanyl-D-alanine => ADP + Phosphate + H+ + Undecaprenyl-diphospho-N-acetylmuramoyl-(N-acetylglucosamine)-L-alanyl-D-glutaminyl-L-lysyl-D-alanyl-D-alanine | cytosol | 6.3.1.2 | 1598_._302_._peg_._1790 | -
rxn05448_c: 10-methyl-trans-undec-2-enoyl-ACP:NAD+ oxidoreductase (A-specific) | NADH + H+ + 10-methyl-trans-undec-2-enoyl-ACP => NAD + 10-methyl-undecanoyl-ACP | cytosol | 1.3.1.0 | 1598_._302_._peg_._400 | -
rxn05425_c: 10-methyl-undecanoyl-ACP:malonyl-[acyl-carrier-protein] C-acyltransferase (decarboxylating) | Malonyl-acyl-carrierprotein- + 10-methyl-undecanoyl-ACP => CO2 + ACP + 12-methyl-3-oxo-tridecanoyl-ACP | cytosol | 2.3.1.0 | 1598_._302_._peg_._406 and 1598_._302_._peg_._410 | -
rxn05446_c: 6-methyl-trans-hept-2-enoyl-ACP:NAD+ oxidoreductase (A-specific) | NADH + H+ + 6-methyl-trans-hept-2-enoyl-ACP => NAD + 6-methyl-heptanoyl-ACP | cytosol | 1.3.1.0 | 1598_._302_._peg_._400 | -
rxn05417_c: 6-methyl-heptanoyl-ACP:malonyl-[acyl-carrier-protein] C-acyltransferase (decarboxylating) | Malonyl-acyl-carrierprotein- + 6-methyl-heptanoyl-ACP => CO2 + ACP + 8-methyl-3-oxo-nonanoyl-ACP | cytosol | 2.3.1.0 | 1598_._302_._peg_._406 and 1598_._302_._peg_._410 | -
rxn09562_c: guanylate kinase (GMP:dATP) | H+ + dATP + GMP <=> GDP + dADP | cytosol | - | 1598_._302_._peg_._1762 or 1598_._302_._peg_._973 | -
rxn03282_c: rxn03282 | NAD + 5beta-Cholestane-3alpha,7alpha,26-triol <=> NADH + H+ + 3alpha,7alpha-Dihydroxy-5beta-cholestan-26-al | cytosol | 1.1.1.1 | 1598_._302_._peg_._1554 or 1598_._302_._peg_._1593 or 1598_._302_._peg_._2286 or 1598_._302_._peg_._95 | -
rxn01259_c: Isomaltose 6-alpha-D-glucanohydrolase | H2O + Brachiose => 2 D-Glucose | cytosol | 3.2.1.10 | 1598_._302_._peg_._1141 | -
rxn13784_c: RNA transcription | => RNA transcription | cytosol | - | 1598_._302_._peg_._1097 and 1598_._302_._peg_._1098 and 1598_._302_._peg_._1237 and 1598_._302_._peg_._1549 and 1598_._302_._peg_._1550 and 1598_._302_._peg_._1745 and 1598_._302_._peg_._183 and 1598_._302_._peg_._356 and 1598_._302_._peg_._786 | -
rxn02584_c: N-Methylhexanamide amidohydrolase | H2O + N-Methylhexanamide <=> Methanamine + Hexanoate | cytosol | 3.5.1.39 | 1598_._302_._peg_._1637 | -
rxn08306_c: CDP-diacylglycerol synthetase (n-C12:0) | CTP + 1,2-didodecanoyl-sn-glycerol 3-phosphate <=> PPi + H+ + CDP-1,2-didodecanoylglycerol | cytosol | 2.7.7.41 | 1598_._302_._peg_._361 | -
rxn02379_c: alpha-D-Hexose 1-phosphate 1,6-phosphomutase | alpha-D-Hexose 1-phosphate <=> alpha-D-Hexose 6-phosphate | cytosol | 5.4.2.2 | 1598_._302_._peg_._1117 | -
rxn01133_c: Acetyl-CoA:maltose O-acetyltransferase | Acetyl-CoA + Maltose => CoA + Acetyl-maltose | cytosol | 2.3.1.79 | 1598_._302_._peg_._1354 | -
rxn10321_c: isotetradecanoyl-lipoteichoic acid synthesis (n=24), unlinked, D-alanine substituted | 24 ATP + 24 D-Alanine + Isotetradecanoyllipoteichoic acid (n=24), linked, unsubstituted => 24 PPi + 24 AMP + 48 H+ + Isotetradecanoyllipoteichoic acid (n=24), linked, D-alanine substituted | cytosol | - | 1598_._302_._peg_._545 | -
rxn12643_c: aminopeptidase | H2O + Ala-Leu => L-Alanine + L-Leucine | cytosol | 3.4.13.18 | 1598_._302_._peg_._689 or 1598_._302_._peg_._1774 | -
rxn05872_c: Secondary_alcohol:NAD+ oxidoreductase | NAD + Secondary alcohol <=> NADH + H+ + Ketone | cytosol | 1.1.1.1 | 1598_._302_._peg_._1554 or 1598_._302_._peg_._1593 or 1598_._302_._peg_._2286 or 1598_._302_._peg_._95 | -
rxn10299_c: myristoyl-lipoteichoic acid synthesis (n=24), linked, glucose substituted | 24 UDP-glucose + Myristoyllipoteichoic acid (n=24), linked, unsubstituted <=> 24 UDP + Myristoyllipoteichoic acid (n=24), linked, glucose substituted | cytosol | 2.4.1.52 | 1598_._302_._peg_._1138 or 1598_._302_._peg_._952 | -
rxn13782_c: Protein biosynthesis | => Protein biosynthesis | cytosol | - | (1598_._302_._peg_._1224 or 1598_._302_._peg_._751) and (1598_._302_._peg_._1799 or 1598_._302_._peg_._2304) and (1598_._302_._peg_._2085 or 1598_._302_._peg_._291) and 1598_._302_._peg_._115 and 1598_._302_._peg_._116 and 1598_._302_._peg_._117 and 1598_._302_._peg_._1210 and 1598_._302_._peg_._1211 and 1598_._302_._peg_._1212 and 1598_._302_._peg_._1213 and 1598_._302_._peg_._1214 and 1598_._302_._peg_._1215 and 1598_._302_._peg_._1216 and 1598_._302_._peg_._1217 and 1598_._302_._peg_._1218 and 1598_._302_._peg_._1219 and 1598_._302_._peg_._1220 and 1598_._302_._peg_._1221 and 1598_._302_._peg_._1222 and 1598_._302_._peg_._1223 and 1598_._302_._peg_._1225 and 1598_._302_._peg_._1226 and 1598_._302_._peg_._1227 and 1598_._302_._peg_._1228 and 1598_._302_._peg_._1229 and 1598_._302_._peg_._1230 and 1598_._302_._peg_._1234 and 1598_._302_._peg_._1235 and 1598_._302_._peg_._1236 and 1598_._302_._peg_._1238 and 1598_._302_._peg_._1243 and 1598_._302_._peg_._1244 and 1598_._302_._peg_._1248 and 1598_._302_._peg_._1249 and 1598_._302_._peg_._1260 and 1598_._302_._peg_._1270 and 1598_._302_._peg_._1271 and 1598_._302_._peg_._1304 and 1598_._302_._peg_._1329 and 1598_._302_._peg_._1484 and 1598_._302_._peg_._1488 and 1598_._302_._peg_._1545 and 1598_._302_._peg_._1546 and 1598_._302_._peg_._1621 and 1598_._302_._peg_._1725 and 1598_._302_._peg_._1728 and 1598_._302_._peg_._1735 and 1598_._302_._peg_._1740 and 1598_._302_._peg_._1751 and 1598_._302_._peg_._1758 and 1598_._302_._peg_._1776 and 1598_._302_._peg_._1778 and 1598_._302_._peg_._1789 and 1598_._302_._peg_._180 and 1598_._302_._peg_._181 and 1598_._302_._peg_._1939 and 1598_._302_._peg_._1954 and 1598_._302_._peg_._2058 and 1598_._302_._peg_._2078 and 1598_._302_._peg_._2294 and 1598_._302_._peg_._2300 and 1598_._302_._peg_._2307 and 1598_._302_._peg_._305 and 1598_._302_._peg_._34 and 1598_._302_._peg_._35 and 1598_._302_._peg_._366 and 1598_._302_._peg_._522 and 1598_._302_._peg_._527 and 1598_._302_._peg_._731 and 1598_._302_._peg_._772 and 1598_._302_._peg_._774 and 1598_._302_._peg_._776 and 1598_._302_._peg_._785 and 1598_._302_._peg_._869 and 1598_._302_._peg_._887 | -
rxn08310_c: CDP-diacylglycerol synthetase (n-C16:1) | CTP + 1,2-dihexadec-9-enoyl-sn-glycerol 3-phosphate <=> PPi + H+ + CDP-1,2-dihexadec-9-enoylglycerol | cytosol | 2.7.7.41 | 1598_._302_._peg_._361 | -
rxn10224_c: anteisopentadecanoyl-phosphatidate cytidylyltransferase | CTP + 1,2-dianteisopentadecanoyl-sn-glycerol 3-phosphate <=> PPi + H+ + CDP-1,2-dianteisopentadecanoylglycerol | cytosol | 2.7.7.41 | 1598_._302_._peg_._361 | -
rxn10316_c: palmitoyl-lipoteichoic acid synthesis (n=24), unlinked, D-alanine substituted | 24 ATP + 24 D-Alanine + Palmitoyllipoteichoic acid (n=24), linked, unsubstituted => 24 PPi + 24 AMP + 48 H+ + Palmitoyllipoteichoic acid (n=24), linked, D-alanine substituted | cytosol | - | 1598_._302_._peg_._545 | -
rxn10324_c: isohexadecanoyl-lipoteichoic acid synthesis (n=24), unlinked, D-alanine substituted | 24 ATP + 24 D-Alanine + Isohexadecanoyllipoteichoic acid (n=24), linked, unsubstituted => 24 PPi + 24 AMP + 48 H+ + Isohexadecanoyllipoteichoic acid (n=24), linked, D-alanine substituted | cytosol | - | 1598_._302_._peg_._545 | -
rxn09989_c: Maltodextrin glucosidase (dextrin) | 5 H2O + Dextrin => 6 D-Glucose | cytosol | - | 1598_._302_._peg_._1141 | -
rxn10305_c: anteisopentadecanoyl-lipoteichoic acid synthesis (n=24), linked, glucose substituted | 24 UDP-glucose + Anteisopentadecanoyllipoteichoic acid (n=24), linked, unsubstituted <=> 24 UDP + Anteisopentadecanoyllipoteichoic acid (n=24), linked, glucose substituted | cytosol | 2.4.1.52 | 1598_._302_._peg_._1138 or 1598_._302_._peg_._952 | -
rxn02737_c: UDPglucosamine 4-epimerase | UDP-glucosamine <=> UDP-galactosamine | cytosol | 5.1.3.16 | 1598_._302_._peg_._2268 | -
rxn01754_c: ATP:erythritol 4-phosphotransferase | ATP + Phycite <=> ADP + D-Erythritol 4-phosphate | cytosol | 2.7.1.27 | 1598_._302_._peg_._2034 | -
rxn05460_c: 3-Oxooctodecanoyl-ACP:malonyl-[acyl-carrier-protein] C-acyltransferase (decarboxylating) | hexadecanoyl-acp + Malonyl-acyl-carrierprotein- => CO2 + ACP + 3-Oxooctodecanoyl-ACP | cytosol | 2.3.1.0 | 1598_._302_._peg_._406 and 1598_._302_._peg_._410 | -
rxn04132_c: rxn04132 | H2O + 5-Hydroxyisourate => CO2 + H+ + (R)-Allantoin | cytosol | - | - | -
rxn10323_c: anteisopentadecanoyl-lipoteichoic acid synthesis (n=24), unlinked, D-alanine substituted | 24 ATP + 24 D-Alanine + Anteisopentadecanoyllipoteichoic acid (n=24), linked, unsubstituted => 24 PPi + 24 AMP + 47 H+ + Anteisopentadecanoyllipoteichoic acid (n=24), linked, D-alanine substituted | cytosol | - | 1598_._302_._peg_._545 | -
rxn06197_c: ATP:protein-L-histidine N(pi)-phosphotransferase | ATP + Protein histidine <=> ADP + H+ + Protein N-pros-phosphohistidine | cytosol | 2.7.13.1 | 1598_._302_._peg_._2197 or 1598_._302_._peg_._332 | -
rxn03380_c: L-Serine hydro-lyase (adding homocysteine) | L-Serine + Selenohomocysteine <=> H2O + Selenocystathionine | cytosol | 4.2.1.22 | 1598_._302_._peg_._1160 | -
rxn10303_c: isotetradecanoyl-lipoteichoic acid synthesis (n=24), linked, glucose substituted | 24 UDP-glucose + Isotetradecanoyllipoteichoic acid (n=24), linked, unsubstituted <=> 24 UDP + Isotetradecanoyllipoteichoic acid (n=24), linked, glucose substituted | cytosol | 2.4.1.52 | 1598_._302_._peg_._1138 or 1598_._302_._peg_._952 | -
rxn08312_c: CDP-diacylglycerol synthetase (n-C18:1) | CTP + 1,2-dioctadec-11-enoyl-sn-glycerol 3-phosphate <=> PPi + H+ + CDP-1,2-dioctadec-11-enoylglycerol | cytosol | 2.7.7.41 | 1598_._302_._peg_._361 | -
rxn06750_c: rxn06750 | CMP-N-acetylneuraminate + GM2 <=> CMP + H+ + GD2 | cytosol | 2.4.99.8 | 1598_._302_._peg_._1767 | -
rxn08309_c: CDP-diacylglycerol synthetase (n-C16:0) | CTP + 1,2-dihexadecanoyl-sn-glycerol 3-phosphate <=> PPi + H+ + CDP-1,2-dihexadecanoylglycerol | cytosol | 2.7.7.41 | 1598_._302_._peg_._361 | -
rxn05445_c: 4-methyl-trans-pent-2-enoyl-ACP:NAD+ oxidoreductase (A-specific) | NADH + H+ + 4-methyl-trans-pent-2-enoyl-ACP => NAD + 4-methyl-pentanoyl-ACP | cytosol | 1.3.1.0 | 1598_._302_._peg_._400 | -
rxn05413_c: 4-methyl-pentanoyl-ACP:malonyl-[acyl-carrier-protein] C-acyltransferase (decarboxylating) | Malonyl-acyl-carrierprotein- + 4-methyl-pentanoyl-ACP => CO2 + ACP + 6-methyl-3-oxo-heptanoyl-ACP | cytosol | 2.3.1.0 | 1598_._302_._peg_._406 and 1598_._302_._peg_._410 | -
rxn05449_c: 12-methyl-trans-tridec-2-enoyl-ACP:NAD+ oxidoreductase (A-specific) | NADH + H+ + 12-methyl-trans-tridec-2-enoyl-ACP => NAD + 12-methyl-tridecanoyl-ACP | cytosol | 1.3.1.0 | 1598_._302_._peg_._400 | -
rxn05429_c: 12-methyl-tridecanoyl-ACP:malonyl-[acyl-carrier-protein] C-acyltransferase (decarboxylating) | Malonyl-acyl-carrierprotein- + 12-methyl-tridecanoyl-ACP => CO2 + ACP + 14-methyl-3-oxo-pentadecanoyl-ACP | cytosol | 2.3.1.0 | 1598_._302_._peg_._406 and 1598_._302_._peg_._410 | -
rxn06870_c: [Protein]-L-serine epimerase | Protein serine <=> [Protein]-D-serine | cytosol | 5.1.1.16 | 1598_._302_._peg_._313 | -
rxn06728_c: CMP-N-acetylneuraminate:alpha-N-acetylneuraminyl-2,3-beta-D-galactoside alpha-2,8-N-acetylneuraminyltransferase | CMP-N-acetylneuraminate + alpha-N-Acetylneuraminyl-2,3-beta-D-galactosyl-R <=> CMP + H+ + alpha-N-Acetylneuraminyl-2,8-alpha-N-acetylneuraminyl-2,3-beta-D- galactosyl-R | cytosol | 2.4.99.8 | 1598_._302_._peg_._1767 | -
rxn10306_c: isohexadecanoyl-lipoteichoic acid synthesis (n=24), linked, glucose substituted | 24 UDP-glucose + Isohexadecanoyllipoteichoic acid (n=24), linked, unsubstituted <=> 24 UDP + Isohexadecanoyllipoteichoic acid (n=24), linked, glucose substituted | cytosol | 2.4.1.52 | 1598_._302_._peg_._1138 or 1598_._302_._peg_._952 | -
rxn02391_c: Lysolecithin 2,3-acylmutase | 3-Lysolecithin <=> 2-Lysolecithin | cytosol | 5.4.1.1 | 1598_._302_._peg_._246 or 1598_._302_._peg_._281 | -
rxn10223_c: isopentadecanoyl-phosphatidate cytidylyltransferase | CTP + 1,2-diisopentadecanoyl-sn-glycerol 3-phosphate <=> PPi + H+ + CDP-1,2-diisopentadecanoylglycerol | cytosol | 2.7.7.41 | 1598_._302_._peg_._361 | -
rxn01480_c: 3-Hydroxy-2-methylpropanoate:NAD+ oxidoreductase | NAD + 3-Hydroxyisobutyrate <=> NADH + H+ + 3-Oxo-2-methylpropanoate | cytosol | 1.1.1.31 | 1598_._302_._peg_._1932 | -
rxn01241_c: Dihydrolipoamide:NAD+ oxidoreductase | NAD + Dihydrolipoamide <=> NADH + H+ + Lipoamide | cytosol | 1.8.1.4 | 1598_._302_._peg_._48 or 1598_._302_._peg_._2254 | -
rxn08620_c: glucosyltransferase III (LPS core synthesis) | UDP-glucose + glucosyl-galactosyl-glucosyl-inner core oligosaccharide lipid A <=> UDP + glucosyl-glucosyl-galactosyl-glucosyl-inner core oligosaccharide lipid A | cytosol | - | 1598_._302_._peg_._622 | -
rxn05447_c: 8-methyl-trans-non-2-enoyl-ACP:NAD+ oxidoreductase (A-specific) | NADH + H+ + 8-methyl-trans-non-2-enoyl-ACP => NAD + 8-methyl-nonanoyl-ACP | cytosol | 1.3.1.0 | 1598_._302_._peg_._400 | -
rxn05421_c: 8-methyl-nonanoyl-ACP:malonyl-[acyl-carrier-protein] C-acyltransferase (decarboxylating) | Malonyl-acyl-carrierprotein- + 8-methyl-nonanoyl-ACP => CO2 + ACP + 10-methyl-3-oxo-undecanoyl-ACP | cytosol | 2.3.1.0 | 1598_._302_._peg_._406 and 1598_._302_._peg_._410 | -
rxn03409_c: Undecaprenyl-diphospho-N-acetylmuramoyl-(N-acetylglucosamine)- | ATP + NH3 + Undecaprenyl-diphospho-N-acetylmuramoyl--N-acetylglucosamine-L-ala-D-glu-meso-2-6-diaminopimeloyl-D-ala-D-ala => ADP + Phosphate + H+ + Undecaprenyl-diphospho-N-acetylmuramoyl-(N-acetylglucosamine)-L-alanyl-D-glutaminyl-meso-2,6-diaminopimeloyl-D-alanyl-D-alanine | cytosol | 6.3.1.2 | 1598_._302_._peg_._1790 | -
rxn10052_c: adenylate kinase (Inorganic triphosphate) | AMP + Triphosphate <=> ADP + PPi | cytosol | - | 1598_._302_._peg_._1232 | -
rxn04133_c: rxn04133 | H2O + 5-Hydroxyisourate => CO2 + H+ + Allantoin | cytosol | - | - | -
rxn00231_c: Acetamide amidohydrolase | H2O + Acetamide => NH3 + Acetate | cytosol | 3.5.1.4 | 1598_._302_._peg_._514 | -
rxn09296_c: hydrogen peroxide reductase (thioredoxin) | H2O2 + trdrd => 2 H2O + trdox | cytosol | 1.11.1.- | Thioredoxin or Thioredoxin | -
rxn05464_c: trans-Octodec-2-enoyl-ACP:NAD+ oxidoreductase (A-specific) | NADH + H+ + trans-Octodec-2-enoyl-ACP => NAD + Octodecanoyl-ACP | cytosol | 1.3.1.0 | 1598_._302_._peg_._400 | -
rxn06759_c: rxn06759 | CMP-N-acetylneuraminate + GM1 <=> CMP + H+ + GD1b | cytosol | 2.4.99.8 | 1598_._302_._peg_._1767 | -
rxn08307_c: CDP-diacylglycerol synthetase (n-C14:0) | CTP + 1,2-ditetradecanoyl-sn-glycerol 3-phosphate <=> PPi + H+ + CDP-1,2-ditetradecanoylglycerol | cytosol | 2.7.7.41 | 1598_._302_._peg_._361 | -
rxn00905_c: 2-dehydropantoate formaldehyde-lyase (3-methyl-2-oxobutanoate-forming) | 2-Dehydropantoate <=> Formaldehyde + 3-Methyl-2-oxobutanoate | cytosol | 2.1.2.11, 4.1.2.12 | 1598_._302_._peg_._727 | -
rxn03618_c: formaldehyde:NAD+ oxidoreductase (mycothiol-formylating) | NAD + Formaldehyde + Mycothiol <=> NADH + H+ + S-Formylmycothiol | cytosol | 1.2.1.-, 1.2.1.66 | 1598_._302_._peg_._1812 | -
rxn08815_c: Lysophospholipase L1 (2-acylglycerophosphoglycerol, n-C18:0) (periplasm) | H+ + ocdca + Glycerophosphoglycerol => H2O + 1-Acyl-sn-glycero-3-phosphoglycerol octadecanoyl | cytosol | 3.1.1.5 | - | -
rxn09163_c: Phospholipase A2 (phosphatidylglycerol, n-C18:0) (periplasm) | H+ + ocdca + 1-Acyl-sn-glycero-3-phosphoglycerol octadecanoyl => H2O + Phosphatidylglycerol dioctadecanoyl | cytosol | 3.1.1.4 | - | -
rxn10336_c: stearoyl-cardiolipin synthase | 2 Phosphatidylglycerol dioctadecanoyl => Glycerol + Stearoylcardiolipin (B. subtilis) | cytosol | - | - | -
rxn12225_c: 2-octaprenylphenol hydroxylase | O2 + 2 2-Octaprenylphenol => 2 2-Octaprenyl-6-hydroxyphenol | cytosol | - | - | -
rxn02268_c: (S)-2-methylbutanoyl-CoA:oxygen 2,3-oxidoreductase | 2 H2O + 2 Tiglyl-CoA => O2 + 2 2-Methylbutyryl-CoA | cytosol | 1.3.99.2 | - | -
rxn12224_c: 2-octaprenyl-6-methoxyphenol hydroxylase | O2 + 2-Octaprenyl-6-methoxyphenol => H2O + 2-Octaprenyl-6-methoxy-1,4-benzoquinone | cytosol | - | - | -
rxn03891_c: trans-hexaprenyltranstransferase | Isopentenyldiphosphate + all-trans-Hexaprenyl diphosphate => PPi + H+ + all-trans-Heptaprenyl diphosphate | cytosol | 2.5.1.-, 2.5.1.30 | - | -
rxn12008_c: rxn12008 | Isopentenyldiphosphate + all-trans-Heptaprenyl diphosphate => PPi + H+ + Farnesylfarnesylgeraniol | cytosol | 2.5.1.- | - | -
rxn10192_c: CDP-glycerol:poly(glycerophosphate) glycerophosphotransferase | 45 CDPglycerol + N-Acetyl-beta-D-mannosaminyl-1,4-N-acetyl-D- glucosaminyldiphosphoundecaprenol => 45 CMP + 45 H+ + Prenol-45n teichoic acid | cytosol | 2.7.8.12 | - | -
rxn10193_c: Poly(glycerol-phosphate) alpha-glucosyltransferase | 45 UDP-glucose + Prenol-45n teichoic acid <=> 45 UDP + Prenol-45n teichoic acid-glucose substituted | cytosol | 2.4.1.52 | 1598_._302_._peg_._1138 or 1598_._302_._peg_._952 | -
rxn10191_c: D-alanine-poly(phosphoribitol) ligase | 45 ATP + 45 D-Alanine + Prenol-45n teichoic acid => 45 PPi + 45 AMP + 90 H+ + Prenol-45n teichoic acid-alanine substituted | cytosol | 6.1.1.13 | 1598_._302_._peg_._542 and 1598_._302_._peg_._543 and 1598_._302_._peg_._545 | -
rxn08843_c: Lysophospholipase L2 (2-acylglycerophosphoethanolamine, n-C18:0) | H+ + Glycerophosphoethanolamine + ocdca => H2O + 2-Acyl-sn-glycero-3-phosphoethanolamine (n-C18:0) | cytosol | 3.1.1.5 | - | -
rxn09135_c: Phospholipase A1 (phosphatidylethanolamine, n-C18:0) (periplasm) | H+ + ocdca + 2-Acyl-sn-glycero-3-phosphoethanolamine (n-C18:0) => H2O + phosphatidylethanolamine dioctadecanoyl | cytosol | 3.1.1.32 | - | -
rxn13659_c: acyl-CoA dehydrogenase (isovaleryl-CoA) | NADH + H+ + Dimethylacryloyl-CoA => NAD + Isovaleryl-CoA | cytosol | 1.3.99.10 | - | -
rxn00137_c: Adenosine 3',5'-bisphosphate 3'-phosphohydrolase | H2O + Adenosine 3-5-bisphosphate => Phosphate + AMP | cytosol | 3.1.3.7 | - | -
rxn10197_c: TECA4S | H2O + 30 UDP-glucose + 30 UDP-N-acetyl-D-galactosamine => 30 UDP + 30 H+ + 30 UMP + tcam | cytosol | - | - | -
rxn06672_c: biotin-carboxyl-carrier-protein:carbon-dioxide ligase (ADP-forming) | ATP + H2CO3 + Holo-[carboxylase] <=> ADP + Phosphate + H+ + Carboxybiotin-carboxyl-carrier protein | cytosol | 6.3.4.14 | 1598_._302_._peg_._403 and 1598_._302_._peg_._405 | -
rxn06673_c: Acetyl-CoA:carbon-dioxide ligase (ADP-forming) | Acetyl-CoA + Carboxybiotin-carboxyl-carrier protein => Malonyl-CoA + Holo-[carboxylase] | cytosol | 6.4.1.2 | 1598_._302_._peg_._401 and 1598_._302_._peg_._402 | -
rxn08971_c: NADH dehydrogenase (menaquinone-8 & 0 protons) | NADH + H+ + Menaquinone 8 => NAD + Menaquinol 8 | cytosol | 1.6.5.3 | 1598_._302_._peg_._1479 | -
rxn08793_c: L-Lactate dehydrogenase (menaquinone) | L-Lactate + Menaquinone 8 => Pyruvate + Menaquinol 8 | cytosol | 1.1.2.3 | 1598_._302_._peg_._1306 or 1598_._302_._peg_._159 or 1598_._302_._peg_._1672 or 1598_._302_._peg_._2104 or 1598_._302_._peg_._388 or 1598_._302_._peg_._482 | -
rxn06372_c: S-Adenosyl-L-methionine:unsaturated-phospholipid methyltransferase (methenylating) | S-Adenosyl-L-methionine + Phospholipid olefinic fatty acid <=> S-Adenosyl-homocysteine + H+ + Phospholipid methylene fatty acid | cytosol | 2.1.1.16 | 1598_._302_._peg_._748 | -
rxn13661_c: S-adenosylmethione:2-demthylmenaquinone methyltransferase (menaquinone 7) | S-Adenosyl-homocysteine + H+ + Menaquinone 7 => S-Adenosyl-L-methionine + 2dmmq7 | cytosol | - | - | -
rxn10094_c: S-adenosylmethione:2-demethylmenaquinone methyltransferase | S-Adenosyl-L-methionine + 2-Demethylmenaquinone 8 => S-Adenosyl-homocysteine + H+ + Menaquinone 8 | cytosol | - | - | -
rxn05267_c: 1,4-dihydroxy-2-naphthoate octaprenyltransferase | NADH + CO2 + PPi + H+ + 2dmmq7 => NAD + 1-4-Dihydroxy-2-naphthoate + all-trans-Heptaprenyl diphosphate | cytosol | - | - | -